Retinol metabolism in Clostridiales bacterium UBA644 (metagenomic species pangenome msp_0771)
Subsystem of Gut microbiome atlas model msp_0771, a genome-scale metabolic model of Clostridiales bacterium UBA644 (metagenomic species pangenome msp_0771). It holds 3 reactions.
The model file names no subsystems; reactions are grouped by the subsystem or pathway that their identifiers have in BiGG, VMH, KEGG or MetaCyc, so a group may be only a fragment of its pathway.

- H2O + NAD + Retinal → NADH + 2 H+ + Tretin M in the cytosol. retinal:NAD+ oxidoreductase (EC 1.2.1.36), no gene assigned.
- NADH + H+ + Retinal → NAD + Retinol in the cytosol. Retinol:NAD+ oxidoreductase (EC 1.1.1.105, 1.1.1.1), no gene assigned.
- H2O + NAD + 9-cis-Retinal → NADH + 2 H+ + 9-cis-Retinoic acid in the cytosol. retinal:NAD+ oxidoreductase (EC 1.2.1.36), no gene assigned.